# Metabolic pathways - Mycobacterium tuberculosis H37Rv (part 1 of 8)
KEGG pathway mtu01100
Organism: Mycobacterium tuberculosis H37Rv (Prokaryotes > Bacteria > Actinomycetota > Mycobacterium)
The steps and any description are KEGG's general ones. This genome's genes are matched to them by orthology.
Class: Pathway map

Fatty acid biosynthesis, elongation (module M00083, complete in this genome):
1. Acetyl-[acyl-carrier protein] + Malonyl-[acyl-carrier protein] <=> Acetoacetyl-[acp]. Acetyl-[acyl-carrier protein] + Malonyl-[acyl-carrier protein] <=> Acetoacetyl-[acp] + CO2 + Acyl-carrier protein (R04355, EC 2.3.1.-). Catalysed by fatty acid synthase, bacteria type: fas (Rv2524c).
2. Acetoacetyl-[acp] <=> (3R)-3-Hydroxybutanoyl-[acyl-carrier protein]. (3R)-3-Hydroxybutanoyl-[acyl-carrier protein] + NADP+ <=> Acetoacetyl-[acp] + NADPH + H+ (R04533, EC 1.1.1.100, 2.3.1.-). Catalysed by 3-oxoacyl-[acyl-carrier protein] reductase: fabG4 (Rv0242c), fabG2 (Rv1350), Rv3559c; fatty acid synthase, bacteria type: fas.
3. (3R)-3-Hydroxybutanoyl-[acyl-carrier protein] <=> But-2-enoyl-[acyl-carrier protein]. (3R)-3-Hydroxybutanoyl-[acyl-carrier protein] <=> But-2-enoyl-[acyl-carrier protein] + H2O (R04428, EC 2.3.1.-). Catalysed by fatty acid synthase, bacteria type: fas.
4. But-2-enoyl-[acyl-carrier protein] <=> Butyryl-[acp]. Butyryl-[acp] + NAD+ <=> But-2-enoyl-[acyl-carrier protein] + NADH + H+ (R04429, EC 2.3.1.-). Catalysed by fatty acid synthase, bacteria type: fas.
5. Butyryl-[acp] + Malonyl-[acyl-carrier protein] <=> 3-Oxohexanoyl-[acp]. Butyryl-[acp] + Malonyl-[acyl-carrier protein] <=> 3-Oxohexanoyl-[acp] + CO2 + Acyl-carrier protein (R04952, EC 2.3.1.-). Catalysed by fatty acid synthase, bacteria type: fas.
6. 3-Oxohexanoyl-[acp] <=> (3R)-3-Hydroxyhexanoyl-[acyl-carrier protein]. (3R)-3-Hydroxyhexanoyl-[acyl-carrier protein] + NADP+ <=> 3-Oxohexanoyl-[acp] + NADPH + H+ (R04953, EC 1.1.1.100, 2.3.1.-). Catalysed by 3-oxoacyl-[acyl-carrier protein] reductase: fabG4, fabG2, Rv3559c; fatty acid synthase, bacteria type: fas.
7. (3R)-3-Hydroxyhexanoyl-[acyl-carrier protein] <=> trans-Hex-2-enoyl-[acp]. (3R)-3-Hydroxyhexanoyl-[acyl-carrier protein] <=> trans-Hex-2-enoyl-[acp] + H2O (R04954, EC 2.3.1.-). Catalysed by fatty acid synthase, bacteria type: fas.
8. trans-Hex-2-enoyl-[acp] <=> Hexanoyl-[acp]. Hexanoyl-[acp] + NAD+ <=> trans-Hex-2-enoyl-[acp] + NADH + H+ (R04955, EC 2.3.1.-). Catalysed by fatty acid synthase, bacteria type: fas.
9. Hexanoyl-[acp] + Malonyl-[acyl-carrier protein] <=> 3-Oxooctanoyl-[acp]. Hexanoyl-[acp] + Malonyl-[acyl-carrier protein] <=> 3-Oxooctanoyl-[acp] + CO2 + Acyl-carrier protein (R04957, EC 2.3.1.-). Catalysed by fatty acid synthase, bacteria type: fas.
10. 3-Oxooctanoyl-[acp] <=> (3R)-3-Hydroxyoctanoyl-[acyl-carrier protein]. (3R)-3-Hydroxyoctanoyl-[acyl-carrier protein] + NADP+ <=> 3-Oxooctanoyl-[acp] + NADPH + H+ (R04536, EC 1.1.1.100, 2.3.1.-). Catalysed by 3-oxoacyl-[acyl-carrier protein] reductase: fabG4, fabG2, Rv3559c; fatty acid synthase, bacteria type: fas.
11. (3R)-3-Hydroxyoctanoyl-[acyl-carrier protein] <=> trans-Oct-2-enoyl-[acp]. (3R)-3-Hydroxyoctanoyl-[acyl-carrier protein] <=> trans-Oct-2-enoyl-[acp] + H2O (R04537, EC 2.3.1.-). Catalysed by fatty acid synthase, bacteria type: fas.
12. trans-Oct-2-enoyl-[acp] <=> Octanoyl-[acp]. Octanoyl-[acp] + NAD+ <=> trans-Oct-2-enoyl-[acp] + NADH + H+ (R04958, EC 2.3.1.-). Catalysed by fatty acid synthase, bacteria type: fas.
13. Octanoyl-[acp] + Malonyl-[acyl-carrier protein] <=> 3-Oxodecanoyl-[acp]. Octanoyl-[acp] + Malonyl-[acyl-carrier protein] <=> 3-Oxodecanoyl-[acp] + CO2 + Acyl-carrier protein (R04960, EC 2.3.1.-). Catalysed by fatty acid synthase, bacteria type: fas.
14. 3-Oxodecanoyl-[acp] <=> (3R)-3-Hydroxydecanoyl-[acyl-carrier protein]. (3R)-3-Hydroxydecanoyl-[acyl-carrier protein] + NADP+ <=> 3-Oxodecanoyl-[acp] + NADPH (R04534, EC 1.1.1.100, 2.3.1.-). Catalysed by 3-oxoacyl-[acyl-carrier protein] reductase: fabG4, fabG2, Rv3559c; fatty acid synthase, bacteria type: fas.
15. (3R)-3-Hydroxydecanoyl-[acyl-carrier protein] <=> trans-Dec-2-enoyl-[acp]. (3R)-3-Hydroxydecanoyl-[acyl-carrier protein] <=> trans-Dec-2-enoyl-[acp] + H2O (R04535, EC 2.3.1.-). Catalysed by fatty acid synthase, bacteria type: fas.
16. trans-Dec-2-enoyl-[acp] <=> Decanoyl-[acp]. Decanoyl-[acp] + NAD+ <=> trans-Dec-2-enoyl-[acp] + NADH + H+ (R04961, EC 2.3.1.-). Catalysed by fatty acid synthase, bacteria type: fas.
17. Decanoyl-[acp] + Malonyl-[acyl-carrier protein] <=> 3-Oxododecanoyl-[acp]. Decanoyl-[acp] + Malonyl-[acyl-carrier protein] <=> 3-Oxododecanoyl-[acp] + CO2 + Acyl-carrier protein (R04963, EC 2.3.1.-). Catalysed by fatty acid synthase, bacteria type: fas.
18. 3-Oxododecanoyl-[acp] <=> (3R)-3-Hydroxydodecanoyl-[acyl-carrier protein]. (3R)-3-Hydroxydodecanoyl-[acyl-carrier protein] + NADP+ <=> 3-Oxododecanoyl-[acp] + NADPH + H+ (R04964, EC 1.1.1.100, 2.3.1.-). Catalysed by 3-oxoacyl-[acyl-carrier protein] reductase: fabG4, fabG2, Rv3559c; fatty acid synthase, bacteria type: fas.
19. (3R)-3-Hydroxydodecanoyl-[acyl-carrier protein] <=> trans-Dodec-2-enoyl-[acp]. (3R)-3-Hydroxydodecanoyl-[acyl-carrier protein] <=> trans-Dodec-2-enoyl-[acp] + H2O (R04965, EC 2.3.1.-). Catalysed by fatty acid synthase, bacteria type: fas.
20. trans-Dodec-2-enoyl-[acp] <=> Dodecanoyl-[acyl-carrier protein]. Dodecanoyl-[acyl-carrier protein] + NAD+ <=> trans-Dodec-2-enoyl-[acp] + NADH + H+ (R04724, EC 2.3.1.-). Catalysed by fatty acid synthase, bacteria type: fas.
21. Dodecanoyl-[acyl-carrier protein] + Malonyl-[acyl-carrier protein] <=> 3-Oxotetradecanoyl-[acp]. Dodecanoyl-[acyl-carrier protein] + Malonyl-[acyl-carrier protein] <=> 3-Oxotetradecanoyl-[acp] + CO2 + Acyl-carrier protein (R04726, EC 2.3.1.-). Catalysed by fatty acid synthase, bacteria type: fas.
22. 3-Oxotetradecanoyl-[acp] <=> (3R)-3-Hydroxytetradecanoyl-[acyl-carrier protein]. (3R)-3-Hydroxytetradecanoyl-[acyl-carrier protein] + NADP+ <=> 3-Oxotetradecanoyl-[acp] + NADPH + H+ (R04566, EC 1.1.1.100, 2.3.1.-). Catalysed by 3-oxoacyl-[acyl-carrier protein] reductase: fabG4, fabG2, Rv3559c; fatty acid synthase, bacteria type: fas.
23. (3R)-3-Hydroxytetradecanoyl-[acyl-carrier protein] <=> trans-Tetradec-2-enoyl-[acp]. (3R)-3-Hydroxytetradecanoyl-[acyl-carrier protein] <=> trans-Tetradec-2-enoyl-[acp] + H2O (R04568, EC 2.3.1.-). Catalysed by fatty acid synthase, bacteria type: fas.
24. trans-Tetradec-2-enoyl-[acp] <=> Tetradecanoyl-[acp]. Tetradecanoyl-[acp] + NAD+ <=> trans-Tetradec-2-enoyl-[acp] + NADH + H+ (R04966, EC 2.3.1.-). Catalysed by fatty acid synthase, bacteria type: fas.
25. Tetradecanoyl-[acp] + Malonyl-[acyl-carrier protein] <=> 3-Oxohexadecanoyl-[acp]. Tetradecanoyl-[acp] + Malonyl-[acyl-carrier protein] <=> 3-Oxohexadecanoyl-[acp] + CO2 + Acyl-carrier protein (R04968, EC 2.3.1.-). Catalysed by fatty acid synthase, bacteria type: fas.
26. 3-Oxohexadecanoyl-[acp] <=> (3R)-3-Hydroxypalmitoyl-[acyl-carrier protein]. (3R)-3-Hydroxypalmitoyl-[acyl-carrier protein] + NADP+ <=> 3-Oxohexadecanoyl-[acp] + NADPH + H+ (R04543, EC 1.1.1.100, 2.3.1.-). Catalysed by 3-oxoacyl-[acyl-carrier protein] reductase: fabG4, fabG2, Rv3559c; fatty acid synthase, bacteria type: fas.
27. (3R)-3-Hydroxypalmitoyl-[acyl-carrier protein] <=> trans-Hexadec-2-enoyl-[acp]. (3R)-3-Hydroxypalmitoyl-[acyl-carrier protein] <=> trans-Hexadec-2-enoyl-[acp] + H2O (R04544, EC 2.3.1.-). Catalysed by fatty acid synthase, bacteria type: fas.
28. trans-Hexadec-2-enoyl-[acp] <=> Hexadecanoyl-[acp]. Hexadecanoyl-[acp] + NAD+ <=> trans-Hexadec-2-enoyl-[acp] + NADH + H+ (R04969, EC 2.3.1.-). Catalysed by fatty acid synthase, bacteria type: fas.

beta-Oxidation (module M00087, complete in this genome):
1. Palmitoyl-CoA <=> trans-Hexadec-2-enoyl-CoA. Palmitoyl-CoA + FAD <=> trans-Hexadec-2-enoyl-CoA + FADH2 (R01279, EC 1.3.8.7, 1.3.8.8). Catalysed by acyl-CoA dehydrogenase: fadE1 (Rv0131c), fadE2 (Rv0154c), fadE4 (Rv0231), fadE13 (Rv0975c), fadE23 (Rv3140); long-chain-acyl-CoA dehydrogenase: fadE20 (Rv2724c).
2. trans-Hexadec-2-enoyl-CoA <=> (S)-3-Hydroxyhexadecanoyl-CoA. (S)-3-Hydroxyhexadecanoyl-CoA <=> trans-Hexadec-2-enoyl-CoA + H2O (R04738, EC 4.2.1.17). Catalysed by enoyl-CoA hydratase: echA8 (Rv1070c), echA12 (Rv1472), echA14 (Rv2486), echA17 (Rv3039c); 3-hydroxyacyl-CoA dehydrogenase / enoyl-CoA hydratase / 3-hydroxybutyryl-CoA epimerase: fadB (Rv0860).
3. (S)-3-Hydroxyhexadecanoyl-CoA <=> 3-Oxopalmitoyl-CoA. (S)-3-Hydroxyhexadecanoyl-CoA + NAD+ <=> 3-Oxopalmitoyl-CoA + NADH + H+ (R04737, EC 1.1.1.35). Catalysed by 3-hydroxyacyl-CoA dehydrogenase / enoyl-CoA hydratase / 3-hydroxybutyryl-CoA epimerase: fadB.
4. 3-Oxopalmitoyl-CoA <=> Tetradecanoyl-CoA + Acetyl-CoA. Tetradecanoyl-CoA + Acetyl-CoA <=> CoA + 3-Oxopalmitoyl-CoA (R03991, EC 2.3.1.16). Catalysed by acetyl-CoA acyltransferase: fadA5 (Rv3546), fadA6 (Rv3556c), ltp1 (Rv2790c).
5. Tetradecanoyl-CoA <=> trans-Tetradec-2-enoyl-CoA. Tetradecanoyl-CoA + FAD <=> trans-Tetradec-2-enoyl-CoA + FADH2 (R03990, EC 1.3.8.7, 1.3.8.8). Catalysed by acyl-CoA dehydrogenase: fadE1, fadE2, fadE4, fadE13, fadE23; long-chain-acyl-CoA dehydrogenase: fadE20.
6. trans-Tetradec-2-enoyl-CoA <=> (S)-3-Hydroxytetradecanoyl-CoA. (S)-3-Hydroxytetradecanoyl-CoA <=> trans-Tetradec-2-enoyl-CoA + H2O (R04740, EC 4.2.1.17). Catalysed by enoyl-CoA hydratase: echA8, echA12, echA14, echA17; 3-hydroxyacyl-CoA dehydrogenase / enoyl-CoA hydratase / 3-hydroxybutyryl-CoA epimerase: fadB.
7. (S)-3-Hydroxytetradecanoyl-CoA <=> 3-Oxotetradecanoyl-CoA. (S)-3-Hydroxytetradecanoyl-CoA + NAD+ <=> 3-Oxotetradecanoyl-CoA + NADH (R04739, EC 1.1.1.35). Catalysed by 3-hydroxyacyl-CoA dehydrogenase / enoyl-CoA hydratase / 3-hydroxybutyryl-CoA epimerase: fadB.
8. 3-Oxotetradecanoyl-CoA <=> Lauroyl-CoA + Acetyl-CoA. Lauroyl-CoA + Acetyl-CoA <=> CoA + 3-Oxotetradecanoyl-CoA (R03858, EC 2.3.1.16). Catalysed by acetyl-CoA acyltransferase: fadA5, fadA6, ltp1.
9. Lauroyl-CoA <=> 2-trans-Dodecenoyl-CoA. Lauroyl-CoA + FAD <=> 2-trans-Dodecenoyl-CoA + FADH2 (R03857, EC 1.3.8.7, 1.3.8.8). Catalysed by acyl-CoA dehydrogenase: fadE1, fadE2, fadE4, fadE13, fadE23; long-chain-acyl-CoA dehydrogenase: fadE20.
10. 2-trans-Dodecenoyl-CoA <=> (S)-3-Hydroxydodecanoyl-CoA. (S)-3-Hydroxydodecanoyl-CoA <=> 2-trans-Dodecenoyl-CoA + H2O (R04170, EC 4.2.1.17). Catalysed by enoyl-CoA hydratase: echA8, echA12, echA14, echA17; 3-hydroxyacyl-CoA dehydrogenase / enoyl-CoA hydratase / 3-hydroxybutyryl-CoA epimerase: fadB.
11. (S)-3-Hydroxydodecanoyl-CoA <=> 3-Oxododecanoyl-CoA. (S)-3-Hydroxydodecanoyl-CoA + NAD+ <=> 3-Oxododecanoyl-CoA + NADH + H+ (R04741, EC 1.1.1.35). Catalysed by 3-hydroxyacyl-CoA dehydrogenase / enoyl-CoA hydratase / 3-hydroxybutyryl-CoA epimerase: fadB.
12. 3-Oxododecanoyl-CoA <=> Decanoyl-CoA + Acetyl-CoA. Decanoyl-CoA + Acetyl-CoA <=> CoA + 3-Oxododecanoyl-CoA (R04742, EC 2.3.1.16). Catalysed by acetyl-CoA acyltransferase: fadA5, fadA6, ltp1.
13. Decanoyl-CoA <=> trans-Dec-2-enoyl-CoA. Decanoyl-CoA + FAD <=> trans-Dec-2-enoyl-CoA + FADH2 (R04754, EC 1.3.8.7, 1.3.8.8). Catalysed by acyl-CoA dehydrogenase: fadE1, fadE2, fadE4, fadE13, fadE23; long-chain-acyl-CoA dehydrogenase: fadE20.
14. trans-Dec-2-enoyl-CoA <=> (S)-Hydroxydecanoyl-CoA. (S)-Hydroxydecanoyl-CoA <=> trans-Dec-2-enoyl-CoA + H2O (R04744, EC 4.2.1.17). Catalysed by enoyl-CoA hydratase: echA8, echA12, echA14, echA17; 3-hydroxyacyl-CoA dehydrogenase / enoyl-CoA hydratase / 3-hydroxybutyryl-CoA epimerase: fadB.
15. (S)-Hydroxydecanoyl-CoA <=> 3-Oxodecanoyl-CoA. Reaction R04743. No gene is listed for this step.
16. 3-Oxodecanoyl-CoA <=> Octanoyl-CoA + Acetyl-CoA. Octanoyl-CoA + Acetyl-CoA <=> CoA + 3-Oxodecanoyl-CoA (R03778, EC 2.3.1.16). Catalysed by acetyl-CoA acyltransferase: fadA5, fadA6, ltp1.
17. Octanoyl-CoA <=> trans-Oct-2-enoyl-CoA. Octanoyl-CoA + FAD <=> trans-Oct-2-enoyl-CoA + FADH2 (R03777, EC 1.3.8.7, 1.3.8.8). Catalysed by acyl-CoA dehydrogenase: fadE1, fadE2, fadE4, fadE13, fadE23; long-chain-acyl-CoA dehydrogenase: fadE20.
18. trans-Oct-2-enoyl-CoA <=> (S)-3-Hydroxyoctanoyl-CoA. (S)-3-Hydroxyoctanoyl-CoA <=> trans-Oct-2-enoyl-CoA + H2O (R04746, EC 4.2.1.17). Catalysed by enoyl-CoA hydratase: echA8, echA12, echA14, echA17; 3-hydroxyacyl-CoA dehydrogenase / enoyl-CoA hydratase / 3-hydroxybutyryl-CoA epimerase: fadB.
19. (S)-3-Hydroxyoctanoyl-CoA <=> 3-Oxooctanoyl-CoA. (S)-3-Hydroxyoctanoyl-CoA + NAD+ <=> 3-Oxooctanoyl-CoA + NADH + H+ (R04745, EC 1.1.1.35). Catalysed by 3-hydroxyacyl-CoA dehydrogenase / enoyl-CoA hydratase / 3-hydroxybutyryl-CoA epimerase: fadB.
20. 3-Oxooctanoyl-CoA <=> Hexanoyl-CoA + Acetyl-CoA. Hexanoyl-CoA + Acetyl-CoA <=> CoA + 3-Oxooctanoyl-CoA (R04747, EC 2.3.1.16). Catalysed by acetyl-CoA acyltransferase: fadA5, fadA6, ltp1.
21. Hexanoyl-CoA <=> trans-Hex-2-enoyl-CoA. Hexanoyl-CoA + FAD <=> trans-Hex-2-enoyl-CoA + FADH2 (R04751, EC 1.3.8.7, 1.3.8.8). Catalysed by acyl-CoA dehydrogenase: fadE1, fadE2, fadE4, fadE13, fadE23; long-chain-acyl-CoA dehydrogenase: fadE20.
22. trans-Hex-2-enoyl-CoA <=> (S)-Hydroxyhexanoyl-CoA. (S)-Hydroxyhexanoyl-CoA <=> trans-Hex-2-enoyl-CoA + H2O (R04749, EC 4.2.1.17). Catalysed by enoyl-CoA hydratase: echA8, echA12, echA14, echA17; 3-hydroxyacyl-CoA dehydrogenase / enoyl-CoA hydratase / 3-hydroxybutyryl-CoA epimerase: fadB.
23. (S)-Hydroxyhexanoyl-CoA <=> 3-Oxohexanoyl-CoA. (S)-Hydroxyhexanoyl-CoA + NAD+ <=> 3-Oxohexanoyl-CoA + NADH + H+ (R04748, EC 1.1.1.35). Catalysed by 3-hydroxyacyl-CoA dehydrogenase / enoyl-CoA hydratase / 3-hydroxybutyryl-CoA epimerase: fadB.
24. 3-Oxohexanoyl-CoA <=> Butanoyl-CoA + Acetyl-CoA. Acetyl-CoA + Butanoyl-CoA <=> CoA + 3-Oxohexanoyl-CoA (R01177, EC 2.3.1.16, 2.3.1.9). Catalysed by acetyl-CoA C-acetyltransferase: fadA2 (Rv0243), Rv0859, Rv0914c, fadA3 (Rv1074c), fadA4 (Rv1323), Rv1867, ltp3 (Rv3523), fadA5, fadA6; acetyl-CoA acyltransferase: fadA5, fadA6, ltp1.
25. Butanoyl-CoA <=> Crotonoyl-CoA. Butanoyl-CoA + FAD <=> FADH2 + Crotonoyl-CoA (R01175, EC 1.3.8.7). Catalysed by acyl-CoA dehydrogenase: fadE1, fadE2, fadE4, fadE13, fadE23.
26. Crotonoyl-CoA <=> (S)-3-Hydroxybutanoyl-CoA. (S)-3-Hydroxybutanoyl-CoA <=> Crotonoyl-CoA + H2O (R03026, EC 4.2.1.17). Catalysed by enoyl-CoA hydratase: echA8, echA12, echA14, echA17; 3-hydroxyacyl-CoA dehydrogenase / enoyl-CoA hydratase / 3-hydroxybutyryl-CoA epimerase: fadB.
27. (S)-3-Hydroxybutanoyl-CoA <=> Acetoacetyl-CoA. (S)-3-Hydroxybutanoyl-CoA + NAD+ <=> Acetoacetyl-CoA + NADH + H+ (R01975, EC 1.1.1.35). Catalysed by 3-hydroxyacyl-CoA dehydrogenase / enoyl-CoA hydratase / 3-hydroxybutyryl-CoA epimerase: fadB.
28. Acetoacetyl-CoA <=> Acetyl-CoA. 2 Acetyl-CoA <=> CoA + Acetoacetyl-CoA (R00238, EC 2.3.1.16, 2.3.1.9). Catalysed by acetyl-CoA C-acetyltransferase: fadA2, Rv0859, Rv0914c, fadA3, fadA4, Rv1867, ltp3, fadA5, fadA6; acetyl-CoA acyltransferase: fadA5, fadA6, ltp1.

Meromycolic acid biosynthesis, initiation and elongation FAS II (KasA and KasB) (module M00886, complete in this genome):
1. Acetyl-CoA <=> Malonyl-CoA. ATP + Acetyl-CoA + HCO3- <=> ADP + Orthophosphate + Malonyl-CoA (R00742, EC 6.4.1.2). Catalysed by acetyl-CoA carboxylase biotin carboxyl carrier protein: TB7.3 (Rv3221c); acetyl-CoA/propionyl-CoA/long-chain acyl-CoA carboxylase, biotin carboxylase, biotin carboxyl carrier protein: accA3 (Rv3285); acetyl-CoA/propionyl-CoA carboxylase carboxyl transferase subunit: accD6 (Rv2247).
2. Malonyl-CoA + Acyl-carrier protein <=> Malonyl-[acyl-carrier protein]. Malonyl-CoA + Acyl-carrier protein <=> CoA + Malonyl-[acyl-carrier protein] (R01626, EC 2.3.1.39, 2.3.1.-). Catalysed by [acyl-carrier-protein] S-malonyltransferase: fabD2 (Rv0649), fabD (Rv2243); fatty acid synthase, bacteria type: fas.
3. Long-chain acyl-CoA + Malonyl-[acyl-carrier protein] => Long-chain 3-oxoacyl-[acyl-carrier protein]. Long-chain acyl-CoA + Malonyl-[acyl-carrier protein] <=> Long-chain 3-oxoacyl-[acyl-carrier protein] + CoA + CO2 (R13257, EC 2.3.1.301). Catalysed by mycobacterial beta-ketoacyl-[acyl-carrier protein] synthase III: fabH (Rv0533c).
4. From the product of step 2: Long-chain acyl-[acyl-carrier protein] + Malonyl-[acyl-carrier protein] => Long-chain 3-oxoacyl-[acyl-carrier protein]. Long-chain acyl-[acyl-carrier protein] + Malonyl-[acyl-carrier protein] <=> Long-chain 3-oxoacyl-[acyl-carrier protein] + CO2 + Acyl-carrier protein (R13258, EC 2.3.1.293). Catalysed by meromycolic acid 3-oxoacyl-[acyl-carrier protein] synthase I: kasA (Rv2245).
5. Long-chain 3-oxoacyl-[acyl-carrier protein] => Long-chain (3R)-3-hydroxyacyl-[acyl-carrier protein]. Long-chain (3R)-3-hydroxyacyl-[acyl-carrier protein] + NADP+ <=> Long-chain 3-oxoacyl-[acyl-carrier protein] + NADPH + H+ (R13259, EC 1.1.1.-). Catalysed by meromycolic acid 3-oxoacyl-[acyl-carrier protein] reductase: fabG1 (Rv1483).
6. Long-chain (3R)-3-hydroxyacyl-[acyl-carrier protein] => Long-chain trans-2-enoyl-[acyl-carrier protein]. Long-chain (3R)-3-hydroxyacyl-[acyl-carrier protein] <=> Long-chain trans-2-enoyl-[acyl-carrier protein] + H2O (R13260, EC 4.2.1.-). Catalysed by meromycolic acid (3R)-3-hydroxyacyl-[acyl-carrier protein] dehydratase HadA: hadA (Rv0635); meromycolic acid (3R)-3-hydroxyacyl-[acyl-carrier protein] dehydratase HadB: hadB (Rv0636).
7. Long-chain trans-2-enoyl-[acyl-carrier protein] => Long-chain acyl-[acyl-carrier protein]. Long-chain acyl-[acyl-carrier protein] + NAD+ <=> Long-chain trans-2-enoyl-[acyl-carrier protein] + NADH + H+ (R13261, EC 1.3.1.118). Catalysed by meromycolic acid enoyl-[acyl-carrier protein] reductase: inhA (Rv1484).
8. From the product of step 2: Very-long-chain acyl-[acyl-carrier protein] + Malonyl-[acyl-carrier protein] => Very-long-chain 3-oxoacyl-[acyl-carrier protein]. Very-long-chain acyl-[acyl-carrier protein] + Malonyl-[acyl-carrier protein] <=> Very-long-chain 3-oxoacyl-[acyl-carrier protein] + CO2 + Acyl-carrier protein (R13262, EC 2.3.1.293). Catalysed by meromycolic acid 3-oxoacyl-[acyl-carrier protein] synthase I: kasA.
9. Very-long-chain 3-oxoacyl-[acyl-carrier protein] => Very-long-chain (3R)-3-hydroxyacyl-[acyl-carrier protein]. Very-long-chain (3R)-3-hydroxyacyl-[acyl-carrier protein] + NADP+ <=> Very-long-chain 3-oxoacyl-[acyl-carrier protein] + NADPH + H+ (R13263, EC 1.1.1.-). Catalysed by meromycolic acid 3-oxoacyl-[acyl-carrier protein] reductase: fabG1.
10. Very-long-chain (3R)-3-hydroxyacyl-[acyl-carrier protein] => Very-long-chain trans-2-enoyl-[acyl-carrier protein]. Very-long-chain (3R)-3-hydroxyacyl-[acyl-carrier protein] <=> Very-long-chain trans-2-enoyl-[acyl-carrier protein] + H2O (R13264, EC 4.2.1.-). Catalysed by meromycolic acid (3R)-3-hydroxyacyl-[acyl-carrier protein] dehydratase HadA: hadA; meromycolic acid (3R)-3-hydroxyacyl-[acyl-carrier protein] dehydratase HadB: hadB.
11. Very-long-chain trans-2-enoyl-[acyl-carrier protein] => Very-long-chain acyl-[acyl-carrier protein]. Very-long-chain acyl-[acyl-carrier protein] + NAD+ <=> Very-long-chain trans-2-enoyl-[acyl-carrier protein] + NADH + H+ (R13265, EC 1.3.1.118). Catalysed by meromycolic acid enoyl-[acyl-carrier protein] reductase: inhA.
12. From the product of step 2: Ultra-long-chain mono-unsaturated acyl-[acyl-carrier protein] + Malonyl-[acyl-carrier protein] <=> Ultra-long-chain mono-unsaturated 3-oxo-fatty acyl-[acyl-carrier protein]. Ultra-long-chain mono-unsaturated acyl-[acyl-carrier protein] + Malonyl-[acyl-carrier protein] <=> Ultra-long-chain mono-unsaturated 3-oxo-fatty acyl-[acyl-carrier protein] + CO2 + Acyl-carrier protein (R13266, EC 2.3.1.293). Catalysed by meromycolic acid 3-oxoacyl-[acyl-carrier protein] synthase I: kasA.
13. Ultra-long-chain mono-unsaturated 3-oxo-fatty acyl-[acyl-carrier protein] <=> Ultra-long-chain mono-unsaturated (3R)-3-hydroxyacyl-[acyl-carrier protein]. Ultra-long-chain mono-unsaturated (3R)-3-hydroxyacyl-[acyl-carrier protein] + NADP+ <=> Ultra-long-chain mono-unsaturated 3-oxo-fatty acyl-[acyl-carrier protein] + NADPH + H+ (R13267, EC 1.1.1.-). Catalysed by meromycolic acid 3-oxoacyl-[acyl-carrier protein] reductase: fabG1.
14. Ultra-long-chain mono-unsaturated (3R)-3-hydroxyacyl-[acyl-carrier protein] <=> Ultra-long-chain mono-unsaturated trans-2-enoyl-[acyl-carrier protein]. Ultra-long-chain mono-unsaturated (3R)-3-hydroxyacyl-[acyl-carrier protein] <=> Ultra-long-chain mono-unsaturated trans-2-enoyl-[acyl-carrier protein] + H2O (R13268, EC 4.2.1.-). Catalysed by meromycolic acid (3R)-3-hydroxyacyl-[acyl-carrier protein] dehydratase HadA: hadA; meromycolic acid (3R)-3-hydroxyacyl-[acyl-carrier protein] dehydratase HadB: hadB.
15. Ultra-long-chain mono-unsaturated trans-2-enoyl-[acyl-carrier protein] <=> Ultra-long-chain mono-unsaturated acyl-[acyl-carrier protein]. Ultra-long-chain mono-unsaturated acyl-[acyl-carrier protein] + NAD+ <=> Ultra-long-chain mono-unsaturated trans-2-enoyl-[acyl-carrier protein] + NADH + H+ (R13269, EC 1.3.1.118). Catalysed by meromycolic acid enoyl-[acyl-carrier protein] reductase: inhA.
16. From the product of step 2: Ultra-long-chain di-unsaturated acyl-[acyl-carrier protein] + Malonyl-[acyl-carrier protein] <=> Ultra-long-chain di-unsaturated 3-oxo-fatty acyl-[acyl-carrier protein]. Ultra-long-chain di-unsaturated acyl-[acyl-carrier protein] + Malonyl-[acyl-carrier protein] <=> Ultra-long-chain di-unsaturated 3-oxo-fatty acyl-[acyl-carrier protein] + CO2 + Acyl-carrier protein (R13270, EC 2.3.1.294). Catalysed by meromycolic acid 3-oxoacyl-[acyl-carrier protein] synthase II: kasB (Rv2246).
17. Ultra-long-chain di-unsaturated 3-oxo-fatty acyl-[acyl-carrier protein] <=> Ultra-long-chain di-unsaturated (3R)-3-hydroxyacyl-[acyl-carrier protein]. Ultra-long-chain di-unsaturated (3R)-3-hydroxyacyl-[acyl-carrier protein] + NADP+ <=> Ultra-long-chain di-unsaturated 3-oxo-fatty acyl-[acyl-carrier protein] + NADPH + H+ (R13271, EC 1.1.1.-). Catalysed by meromycolic acid 3-oxoacyl-[acyl-carrier protein] reductase: fabG1.
18. Ultra-long-chain di-unsaturated (3R)-3-hydroxyacyl-[acyl-carrier protein] <=> Ultra-long-chain di-unsaturated trans-2-enoyl-[acyl-carrier protein]. Ultra-long-chain di-unsaturated (3R)-3-hydroxyacyl-[acyl-carrier protein] <=> Ultra-long-chain di-unsaturated trans-2-enoyl-[acyl-carrier protein] + H2O (R13272, EC 4.2.1.-). Catalysed by meromycolic acid (3R)-3-hydroxyacyl-[acyl-carrier protein] dehydratase HadB: hadB; meromycolic acid (3R)-3-hydroxyacyl-[acyl-carrier protein] dehydratase HadC: hadC (Rv0637); meromycolic acid (3R)-3-hydroxyacyl-[acyl-carrier protein] dehydratase HadD: Rv0504c.
19. Ultra-long-chain di-unsaturated trans-2-enoyl-[acyl-carrier protein] <=> Ultra-long-chain di-unsaturated acyl-[acyl-carrier protein]. Ultra-long-chain di-unsaturated acyl-[acyl-carrier protein] + NAD+ <=> Ultra-long-chain di-unsaturated trans-2-enoyl-[acyl-carrier protein] + NADH + H+ (R13273, EC 1.3.1.118). Catalysed by meromycolic acid enoyl-[acyl-carrier protein] reductase: inhA.

Citrate cycle (TCA cycle, Krebs cycle) (module M00009, complete in this genome):
1. Acetyl-CoA + Oxaloacetate <=> Citrate. Citrate + CoA <=> Acetyl-CoA + H2O + Oxaloacetate (R00351, EC 2.3.3.1, 2.3.3.5). Catalysed by citrate synthase: citA (Rv0889c), gltA2 (Rv0896), prpC (Rv1131).
2. Citrate <=> Isocitrate. Citrate <=> cis-Aconitate + H2O (R01325, EC 4.2.1.3). Catalysed by aconitate hydratase: acn (Rv1475c). Then: Isocitrate <=> cis-Aconitate + H2O (R01900, EC 4.2.1.3). Catalysed by aconitate hydratase: acn. Alternatively: Citrate <=> Isocitrate (R01324, EC 4.2.1.3). Catalysed by aconitate hydratase: acn.
3. Isocitrate <=> 2-Oxoglutarate. Isocitrate + NADP+ <=> Oxalosuccinate + NADPH + H+ (R01899, EC 1.1.1.42). Catalysed by isocitrate dehydrogenase: icd2 (Rv0066c), icd1 (Rv3339c). Then: Oxalosuccinate <=> 2-Oxoglutarate + CO2 (R00268, EC 1.1.1.42). Catalysed by isocitrate dehydrogenase: icd2, icd1. Alternatively: Isocitrate + NADP+ <=> 2-Oxoglutarate + CO2 + NADPH + H+ (R00267, EC 1.1.1.42). Catalysed by isocitrate dehydrogenase: icd2, icd1.
4. 2-Oxoglutarate + Enzyme N6-(lipoyl)lysine => [Dihydrolipoyllysine-residue succinyltransferase] S-succinyldihydrolipoyllysine. 2-Oxoglutarate + Thiamin diphosphate <=> 3-Carboxy-1-hydroxypropyl-ThPP + CO2 (R00621, EC 1.2.4.2). Catalysed by multifunctional 2-oxoglutarate metabolism enzyme: Rv1248c. Then: 3-Carboxy-1-hydroxypropyl-ThPP + Enzyme N6-(lipoyl)lysine <=> [Dihydrolipoyllysine-residue succinyltransferase] S-succinyldihydrolipoyllysine + Thiamin diphosphate (R03316, EC 1.2.4.2). Catalysed by multifunctional 2-oxoglutarate metabolism enzyme: Rv1248c. Alternatively: 2-Oxoglutarate + Enzyme N6-(lipoyl)lysine <=> [Dihydrolipoyllysine-residue succinyltransferase] S-succinyldihydrolipoyllysine + CO2 (R01700, EC 1.2.4.2). Catalysed by multifunctional 2-oxoglutarate metabolism enzyme: Rv1248c.
5. [Dihydrolipoyllysine-residue succinyltransferase] S-succinyldihydrolipoyllysine => Succinyl-CoA + Enzyme N6-(dihydrolipoyl)lysine. Succinyl-CoA + Enzyme N6-(dihydrolipoyl)lysine <=> CoA + [Dihydrolipoyllysine-residue succinyltransferase] S-succinyldihydrolipoyllysine (R02570, EC 2.3.1.61). Catalysed by multifunctional 2-oxoglutarate metabolism enzyme: Rv1248c.
6. Enzyme N6-(dihydrolipoyl)lysine <=> Enzyme N6-(lipoyl)lysine. Enzyme N6-(dihydrolipoyl)lysine + NAD+ <=> Enzyme N6-(lipoyl)lysine + NADH + H+ (R07618, EC 1.8.1.4). Catalysed by dihydrolipoyl dehydrogenase: lpdC (Rv0462).
  Alternative to steps 4-5: 2-Oxoglutarate <=> Succinyl-CoA. 2 Reduced ferredoxin + Succinyl-CoA + CO2 + 2 H+ <=> 2 Oxidized ferredoxin + 2-Oxoglutarate + CoA (R01197, EC 1.2.7.11, 1.2.7.3). Catalysed by 2-oxoglutarate/2-oxoacid ferredoxin oxidoreductase subunit alpha: Rv2455c; 2-oxoglutarate/2-oxoacid ferredoxin oxidoreductase subunit beta: Rv2454c.
7. Succinyl-CoA <=> Succinate. ATP + Succinate + CoA <=> ADP + Orthophosphate + Succinyl-CoA (R00405, EC 6.2.1.5). Catalysed by succinyl-CoA synthetase alpha subunit: sucD (Rv0952); succinyl-CoA synthetase beta subunit: sucC (Rv0951).
8. Succinate <=> Fumarate. Quinone + Succinate <=> Hydroquinone + Fumarate (R02164, EC 1.3.5.1). Catalysed by succinate dehydrogenase flavoprotein subunit: Rv0248c, sdhA (Rv3318); succinate dehydrogenase iron-sulfur subunit: Rv0247c, sdhB (Rv3319); succinate dehydrogenase cytochrome b subunit: sdhC (Rv3316); succinate dehydrogenase membrane anchor subunit: sdhD (Rv3317); succinate dehydrogenase flavoprotein subunit: frdA (Rv1552); succinate dehydrogenase iron-sulfur subunit: frdB (Rv1553); succinate dehydrogenase subunit C: frdC (Rv1554); succinate dehydrogenase subunit D: frdD (Rv1555).
9. Fumarate <=> (S)-Malate. (S)-Malate <=> Fumarate + H2O (R01082, EC 4.2.1.2). Catalysed by fumarate hydratase, class II: fum (Rv1098c).
10. (S)-Malate <=> Oxaloacetate. (S)-Malate + NAD+ <=> Oxaloacetate + NADH + H+ (R00342, EC 1.1.1.37). Catalysed by malate dehydrogenase: mdh (Rv1240). Alternatively: (S)-Malate + Quinone <=> Oxaloacetate + Hydroquinone (R00361, EC 1.1.5.4). Catalysed by malate dehydrogenase (quinone): mqo (Rv2852c).

De novo purine biosynthesis, PRPP + glutamine => IMP (module M00048, complete in this genome):
1. 5-Phospho-alpha-D-ribose 1-diphosphate + L-Glutamine <=> 5-Phosphoribosylamine. 5-Phosphoribosylamine + Diphosphate + L-Glutamate <=> L-Glutamine + 5-Phospho-alpha-D-ribose 1-diphosphate + H2O (R01072, EC 2.4.2.14). Catalysed by amidophosphoribosyltransferase: purF (Rv0808).
2. 5-Phosphoribosylamine <=> 5'-Phosphoribosylglycinamide. ATP + 5-Phosphoribosylamine + Glycine <=> ADP + Orthophosphate + 5'-Phosphoribosylglycinamide (R04144, EC 6.3.4.13). Catalysed by phosphoribosylamine---glycine ligase: purD (Rv0772).
3. 5'-Phosphoribosylglycinamide <=> 5'-Phosphoribosyl-N-formylglycinamide. 10-Formyltetrahydrofolate + 5'-Phosphoribosylglycinamide <=> Tetrahydrofolate + 5'-Phosphoribosyl-N-formylglycinamide (R04325, EC 2.1.2.2). Catalysed by phosphoribosylglycinamide formyltransferase 1: purN (Rv0956). Alternatively: Formate + ATP + 5'-Phosphoribosylglycinamide <=> ADP + Orthophosphate + 5'-Phosphoribosyl-N-formylglycinamide (R06974, EC 6.3.1.21). Catalysed by phosphoribosylglycinamide formyltransferase 2: purT (Rv0389).
4. 5'-Phosphoribosyl-N-formylglycinamide <=> 2-(Formamido)-N1-(5'-phosphoribosyl)acetamidine. ATP + 5'-Phosphoribosyl-N-formylglycinamide + L-Glutamine + H2O <=> ADP + Orthophosphate + 2-(Formamido)-N1-(5'-phosphoribosyl)acetamidine + L-Glutamate (R04463, EC 6.3.5.3). Catalysed by phosphoribosylformylglycinamidine synthase subunit PurS: Rv0787A; phosphoribosylformylglycinamidine synthase subunit PurQ / glutaminase: purQ (Rv0788); phosphoribosylformylglycinamidine synthase subunit PurL: purL (Rv0803).
5. 2-(Formamido)-N1-(5'-phosphoribosyl)acetamidine <=> Aminoimidazole ribotide. ATP + 2-(Formamido)-N1-(5'-phosphoribosyl)acetamidine <=> ADP + Orthophosphate + Aminoimidazole ribotide (R04208, EC 6.3.3.1). Catalysed by phosphoribosylformylglycinamidine cyclo-ligase: purM (Rv0809).
